Model Exported from COBRA Toolbox (hongzhonglu/yeast_GEM_multi_omics_analysis): tRNA metabolism
Organism: Saccharomyces cerevisiae S288C
24 reactions and 25 genes.

reaction | equation | compartment | EC | gene rule | PMID
alanyl-tRNA synthetase | ATP + L-alanine + tRNA(Ala) -> Ala-tRNA(Ala) + AMP + diphosphate | cytoplasm | - | ALA1 [YOR335C] | -
Asparaginyl-tRNA synthetase | ATP + L-asparagine + tRNA(Asn) -> AMP + Asn-tRNA(Asn) + diphosphate | cytoplasm | - | DED81 [YHR019C] | -
Aspartyl-tRNA synthetase | ATP + L-aspartate + tRNA(Asp) -> AMP + Asp-tRNA(Asp) + diphosphate | cytoplasm | - | DPS1 [YLL018C] | -
cysteinyl-tRNA synthetase | ATP + L-cysteine + tRNA(Cys) -> AMP + Cys-tRNA(Cys) + diphosphate | cytoplasm | - | CRS1 [YNL247W] | -
glutaminyl-tRNA synthetase | ATP + L-glutamine + tRNA(Gln) -> AMP + diphosphate + Gln-tRNA(Gln) | cytoplasm | - | GLN4 [YOR168W] | -
glutamyl-tRNA synthetase | ATP + L-glutamate + tRNA(Glu) -> AMP + diphosphate + Glu-tRNA(Glu) | cytoplasm | - | GUS1 [YGL245W] | -
glycyl-tRNA synthetase | ATP + L-glycine + tRNA(Gly) -> AMP + diphosphate + Gly-tRNA(Gly) | cytoplasm | - | GRS1 [YBR121C] or GRS2 [YPR081C] | -
histidyl-tRNA synthetase | ATP + L-histidine + tRNA(His) -> AMP + diphosphate + His-tRNA(His) | cytoplasm | - | HTS1 [YPR033C] | -
histidyl-tRNA synthetase | ATP + L-histidine + tRNA(His) -> AMP + diphosphate + His-tRNA(His) | cytoplasm | - | HTS1 [YPR033C] | -
isoleucyl-tRNA synthetase | ATP + L-isoleucine + tRNA(Ile) -> AMP + diphosphate + Ile-tRNA(Ile) | cytoplasm | - | ILS1 [YBL076C] | -
leucyl-tRNA synthetase | ATP + L-leucine + tRNA(Leu) -> AMP + diphosphate + Leu-tRNA(Leu) | cytoplasm | - | CDC60 [YPL160W] | -
lysyl-tRNA synthetase | ATP + L-lysine + tRNA(Lys) -> AMP + diphosphate + Lys-tRNA(Lys) | cytoplasm | - | KRS1 [YDR037W] | -
methionyl-tRNA synthetase | ATP + L-methionine + tRNA(Met) -> AMP + diphosphate + Met-tRNA(Met) | cytoplasm | - | MES1 [YGR264C] | -
phenylalanyl-tRNA synthetase | ATP + L-phenylalanine + tRNA(Phe) -> AMP + diphosphate + Phe-tRNA(Phe) | cytoplasm | - | FRS2 [YFL022C] and FRS1 [YLR060W] | -
phenylalanyl-tRNA synthetase | ATP + L-phenylalanine + tRNA(Phe) -> AMP + diphosphate + Phe-tRNA(Phe) | cytoplasm | - | MSF1 [YPR047W] | -
prolyl-tRNA synthetase | ATP + L-proline + tRNA(Pro) -> AMP + diphosphate + Pro-tRNA(Pro) | cytoplasm | - | YHR020W | -
seryl-tRNA synthetase | ATP + L-serine + tRNA(Ser) -> AMP + diphosphate + Ser-tRNA(Ser) | cytoplasm | - | SES1 [YDR023W] or DIA4 [YHR011W] | -
threonyl-tRNA synthetase | ATP + L-threonine + tRNA(Thr) -> AMP + diphosphate + Thr-tRNA(Thr) | cytoplasm | - | THS1 [YIL078W] | -
tryptophanyl-tRNA synthetase | ATP + L-tryptophan + tRNA(Trp) -> AMP + diphosphate + Trp-tRNA(Trp) | cytoplasm | - | WRS1 [YOL097C] | -
tyrosyl-tRNA synthetase | ATP + L-tyrosine + tRNA(Tyr) -> AMP + diphosphate + Tyr-tRNA(Tyr) | cytoplasm | - | TYS1 [YGR185C] | -
valyl-tRNA synthetase | ATP + L-valine + tRNA(Val) -> AMP + diphosphate + Val-tRNA(Val) | cytoplasm | - | VAS1 [YGR094W] | -
valyl-tRNA synthetase | ATP + L-valine + tRNA(Val) -> AMP + diphosphate + Val-tRNA(Val) | cytoplasm | - | VAS1 [YGR094W] | -
arginyl-tRNA synthetase | ATP + L-arginine + tRNA(Arg) -> AMP + Arg-tRNA(Arg) + diphosphate | cytoplasm | - | YDR341C | -
L-arginyl-tRNA(Arg):protein arginyltransferase | Arg-tRNA(Arg) + generic protein <-> H+ + tRNA(Arg) + L-Arginyl-protein | cytoplasm | - | ATE1 [YGL017W] | -

Genes: ALA1, YDR341C, DED81, DPS1, CRS1, GLN4, GUS1, GRS1, GRS2, HTS1, ILS1, CDC60, KRS1, MES1, FRS2, FRS1, MSF1, YHR020W, SES1, DIA4, THS1, WRS1, TYS1, VAS1, ATE1